Cardiolipin Biosynthesis CL(10:0/15:0/a-21:0/25:0) (SMP0178002)

Organism: Homo sapiens
Category: Metabolic

Description:
Cardiolipin (CL) is an important component of the inner mitochondrial membrane where it constitutes about 20% of the total lipid composition. It is essential for the optimal function of numerous enzymes that are involved in mitochondrial energy metabolism (Wikipedia). Cardiolipin biosynthesis occurs mainly in the mitochondria, but there also exists an alternative synthesis route for CDP-diacylglycerol that takes place in the endoplasmic reticulum. This second route may supplement this pathway. All membrane-localized enzymes are coloured dark green in the image. First, dihydroxyacetone phosphate (or glycerone phosphate) from glycolysis is used by the cytosolic enzyme glycerol-3-phosphate dehydrogenase [NAD(+)] to synthesize sn-glycerol 3-phosphate. Second, the mitochondrial outer membrane enzyme glycerol-3-phosphate acyltransferase esterifies an acyl-group to the sn-1 position of sn-glycerol 3-phosphate to form 1-acyl-sn-glycerol 3-phosphate (lysophosphatidic acid or LPA). Third, the enzyme 1-acyl-sn-glycerol-3-phosphate acyltransferase converts LPA into phosphatidic acid (PA or 1,2-diacyl-sn-glycerol 3-phosphate) by esterifying an acyl-group to the sn-2 position of the glycerol backbone. PA is then transferred to the inner mitochondrial membrane to continue cardiolipin synthesis. Fourth, magnesium-dependent phosphatidate cytidylyltransferase catalyzes the conversion of PA into CDP-diacylglycerol. Fifth, CDP-diacylglycerol--glycerol-3-phosphate 3-phosphatidyltransferase synthesizes phosphatidylglycerophosphate (PGP). Sixth, phosphatidylglycerophosphatase and protein-tyrosine phosphatase dephosphorylates PGP to form phosphatidylglycerol (PG). Last, cardiolipin synthase catalyzes the synthesis of cardiolipin by transferring a phosphatidyl group from a second CDP-diacylglycerol to PG. It requires a divalent metal cation cofactor.

References:
PMID 16678169, PMID 21173190, PMID 22409430, PMID 18238778, PMID 16460752, PMID 24549054, PMID 7772607, PMID 14702039, PMID 17974005